# Cardiolipin Biosynthesis CL(a-13:0/a-13:0/a-13:0/i-18:0)[rac] (SMP0356188)

Organism: Homo sapiens
Category: Metabolite Pathway / Metabolic

## Summary
Cardiolipin (CL) is an important component of the inner mitochondrial membrane where it constitutes about 20% of the total lipid composition. It is essential for the optimal function of numerous enzymes that are involved in mitochondrial energy metabolism (Wikipedia). Cardiolipin biosynthesis occurs mainly in the mitochondria, but there also exists an alternative synthesis route for CDP-diacylglycerol that takes place in the endoplasmic reticulum. This second route may supplement this pathway. All membrane-localized enzymes are coloured dark green in the image. First, dihydroxyacetone phosphate (or glycerone phosphate) from glycolysis is used by the cytosolic enzyme glycerol-3-phosphate dehydrogenase [NAD(+)] to synthesize sn-glycerol 3-phosphate. Second, the mitochondrial outer membrane enzyme glycerol-3-phosphate acyltransferase esterifies an acyl-group to the sn-1 position of sn-glycerol 3-phosphate to form 1-acyl-sn-glycerol 3-phosphate (lysophosphatidic acid or LPA). Third, the enzyme 1-acyl-sn-glycerol-3-phosphate acyltransferase converts LPA into phosphatidic acid (PA or 1,2-diacyl-sn-glycerol 3-phosphate) by esterifying an acyl-group to the sn-2 position of the glycerol backbone. PA is then transferred to the inner mitochondrial membrane to continue cardiolipin synthesis. Fourth, magnesium-dependent phosphatidate cytidylyltransferase catalyzes the conversion of PA into CDP-diacylglycerol. Fifth, CDP-diacylglycerol--glycerol-3-phosphate 3-phosphatidyltransferase synthesizes phosphatidylglycerophosphate (PGP). Sixth, phosphatidylglycerophosphatase and protein-tyrosine phosphatase dephosphorylates PGP to form phosphatidylglycerol (PG). Last, cardiolipin synthase catalyzes the synthesis of cardiolipin by transferring a phosphatidyl group from a second CDP-diacylglycerol to PG. It requires a divalent metal cation cofactor.

## Reactions among these elements
1. Dihydroxyacetone phosphate + NADH => Glycerol 3-phosphate + NAD; catalyst: Glycerol-3-phosphate dehydrogenase [NAD(+)], cytoplasmic (GPD1)
2. Anteisotridecanoyl-CoA + Glycerol 3-phosphate => Coenzyme A + LysoPA(a-13:0/0:0); catalyst: Glycerol-3-phosphate acyltransferase (GPAM)
3. LysoPA(a-13:0/0:0) + Anteisotridecanoyl-CoA => PA(a-13:0/a-13:0) + Coenzyme A; catalyst: 1-Acyl-sn-glycerol-3-phosphate acyltransferase epsilon (AGPAT5)
4. Cytidine triphosphate + PA(a-13:0/a-13:0) => Pyrophosphate + CDP-DG(a-13:0/a-13:0); catalyst: Phosphatidate cytidylyltransferase 2 (CDS2)
5. CDP-DG(a-13:0/a-13:0) + Glycerol 3-phosphate => PGP(a-13:0/a-13:0) + Cytidine monophosphate; catalyst: CDP-diacylglycerol--glycerol-3-phosphate 3-phosphatidyltransferase, mitochondrial (PGS1)

## Proteins
Glycerol-3-phosphate dehydrogenase [NAD(+)], cytoplasmic (GPD1, P21695); 1-Acyl-sn-glycerol-3-phosphate acyltransferase epsilon (AGPAT5, Q9NUQ2); Phosphatidate cytidylyltransferase 2 (CDS2, O95674); CDP-diacylglycerol--glycerol-3-phosphate 3-phosphatidyltransferase, mitochondrial (PGS1, Q32NB8); Phosphatidylglycerophosphatase and protein-tyrosine phosphatase 1 (PTPMT1, Q8WUK0); Cardiolipin synthase (CRLS1, Q9UJA2); Glycerol-3-phosphate acyltransferase

## Genes in the diagram
GPAM

## Metabolites
Anteisotridecanoyl-CoA; CDP-DG(a-13:0/a-13:0); CDP-DG(a-13:0/i-18:0); Coenzyme A; Cytidine monophosphate; Cytidine triphosphate; Dihydroxyacetone phosphate; Glycerol 3-phosphate; Hydrogen Ion; LysoPA(a-13:0/0:0); NAD; NADH; PA(a-13:0/a-13:0); PG(16:0/16:0); PGP(a-13:0/a-13:0); Phosphate; Pyrophosphate; Water

## References
PMID 16678169, PMID 21173190, PMID 22409430, PMID 18238778, PMID 16460752, PMID 24549054, PMID 7772607, PMID 14702039, PMID 17974005